One subsystem of KBase model GCF_900086555.1, a genome-scale metabolic model of Neisseria weaveri: 11 reactions and 8 genes.
The model file names no subsystems; reactions are grouped by the subsystem or pathway that their identifiers have in BiGG, VMH, KEGG or MetaCyc, so a group may be only a fragment of its pathway.

1. CoA:apo-[acyl-carrier-protein] pantetheinephosphotransferase, EC 2.7.8.-, 2.7.8.7
   CoA + apo-ACP <=> Adenosine 3-5-bisphosphate + ACP  (cytosol)
   Genes: A8Q77_RS00835

2. ATP:pantothenate 4'-phosphotransferase, EC 2.7.1.33
   ATP + PAN <=> ADP + H+ + 4-phosphopantothenate  (cytosol)
   Genes: A8Q77_RS10055

3. (R)-4'-Phosphopantothenate:L-cysteine ligase, EC 6.3.2.5
   CTP + L-Cysteine + 4-phosphopantothenate => PPi + CMP + 2 H+ + (R)-4'-Phosphopantothenoyl-L-cysteine  (cytosol)
   Genes: A8Q77_RS03250

4. N-[(R)-4'-Phosphopantothenoyl]-L-cysteine carboxy-lyase, EC 4.1.1.36
   H+ + (R)-4'-Phosphopantothenoyl-L-cysteine => CO2 + Phosphopantetheine  (cytosol)
   Genes: A8Q77_RS03250

5. ATP:pantetheine-4'-phosphate adenylyltransferase, EC 2.7.7.3
   ATP + Phosphopantetheine <=> PPi + Dephospho-CoA  (cytosol)
   Genes: A8Q77_RS07045

6. ATP:dephospho-CoA 3'-phosphotransferase, EC 2.7.1.24
   ATP + Dephospho-CoA => ADP + CoA + H+  (cytosol)
   Genes: A8Q77_RS07240

7. (R)-4'-Phosphopantothenate:L-cysteine ligase, EC 6.3.2.5, 6.3.2.51
   ATP + L-Cysteine + 4-phosphopantothenate => PPi + AMP + 2 H+ + (R)-4'-Phosphopantothenoyl-L-cysteine  (cytosol)
   Genes: A8Q77_RS03250

8. (R)-Pantoate:NADP+ 2-oxidoreductase, EC 1.1.1.169
   NADP + Pantoate <=> NADPH + H+ + 2-Dehydropantoate  (cytosol)
   Genes: A8Q77_RS05420

9. 5,10-Methylenetetrahydrofolate:3-methyl-2-oxobutanoate hydroxymethyltransferase, EC 2.1.2.11
   H2O + 3-Methyl-2-oxobutanoate + 5-10-Methylenetetrahydrofolate <=> Tetrahydrofolate + 2-Dehydropantoate  (cytosol)
   Genes: A8Q77_RS04625

10. 2,3-Dihydroxy-3-methylbutanoate:NADP+ oxidoreductase (isomerizing), EC 1.1.1.86
   NADPH + H+ + ALCTT <=> NADP + 2,3-Dihydroxy-isovalerate  (cytosol)
   Genes: A8Q77_RS05420

11. 2,3-Dihydroxy-3-methylbutanoate hydro-lyase, EC 4.2.1.9
   2,3-Dihydroxy-isovalerate => H2O + 3-Methyl-2-oxobutanoate  (cytosol)
   Genes: A8Q77_RS02125

Subsystem: Pantothenate and CoA biosynthesis